De Novo Triacylglycerol Biosynthesis TG(10:0/14:0/a-17:0) (SMP0031754, PW032653)

Organism: Homo sapiens
Category: Metabolite Pathway / Metabolic

Summary
A triglyceride (TG, triacylglycerol, TAG, or triacylglyceride) is an ester derived from glycerol and three fatty acids. Triglycerides are the main constituents of body fat in humans and other animals, as well as vegetable fat. They are also present in the blood to enable the bidirectional transference of adipose fat and blood glucose from the liver, and are a major component of human skin oils. (Wikipedia) De novo biosynthesis of triglycerides is also known as the phosphatidic acid pathway, and it is mainly associated with the liver and adipose tissue. All membrane-localized enzymes are coloured dark green in the image. First, dihydroxyacetone phosphate (or glycerone phosphate) from glycolysis is used by the cytosolic enzyme glycerol-3-phosphate dehydrogenase [NAD(+)] to synthesize sn-glycerol 3-phosphate. Second, the mitochondrial outer membrane enzyme glycerol-3-phosphate acyltransferase esterifies an acyl-group to the sn-1 position of sn-glycerol 3-phosphate to form 1-acyl-sn-glycerol 3-phosphate (lysophosphatidic acid or LPA). The next three steps are localized to the endoplasmic reticulum membrane. The enzyme 1-acyl-sn-glycerol-3-phosphate acyltransferase converts LPA into phosphatidic acid (1,2-diacyl-sn-glycerol 3-phosphate) by esterifying an acyl-group to the sn-2 position of the glycerol backbone. Next, magnesium-dependent phosphatidate phosphatase catalyzes the conversion of phosphatidic acid into diacylglycerol. Last, the enzyme diacylglycerol O-acyltransferase synthesizes triacylglycerol from diacylglycerol and a fatty acyl-CoA.

Proteins
Glycerol-3-phosphate acyltransferase 1, mitochondrial (GPAM, Q9HCL2); Glycerol-3-phosphate dehydrogenase [NAD(+)], cytoplasmic (GPD1, P21695); 1-acyl-sn-glycerol-3-phosphate acyltransferase alpha (AGPAT1, Q99943); Diacylglycerol O-acyltransferase 1 (DGAT1, O75907); Phosphatidate phosphatase LPIN1 (LPIN1, Q14693)

Metabolites
Anteisoheptadecanoyl-CoA; Coenzyme A; DG(10:0/14:0/0:0); Decanoyl-CoA; Dihydroxyacetone phosphate; Glycerol 3-phosphate; Hydrogen Ion; LPA(10:0/0:0); NAD; NADH; PA(10:0/14:0); Phosphate; TG(10:0/14:0/a-17:0); Tetradecanoyl-CoA; Water

Steps
1. NADH + Dihydroxyacetone phosphate + Hydrogen Ion => NAD + Glycerol 3-phosphate; enzyme: Glycerol-3-phosphate dehydrogenase [NAD(+)], cytoplasmic (GPD1)
2. Decanoyl-CoA + Glycerol 3-phosphate => Coenzyme A + LPA(10:0/0:0); enzyme: Glycerol-3-phosphate acyltransferase 1, mitochondrial (GPAM)
3. LPA(10:0/0:0) + Tetradecanoyl-CoA => Coenzyme A + PA(10:0/14:0); enzyme: 1-acyl-sn-glycerol-3-phosphate acyltransferase alpha (AGPAT1)
4. PA(10:0/14:0) + Water => DG(10:0/14:0/0:0) + Phosphate; enzyme: Phosphatidate phosphatase LPIN1 (LPIN1)
5. Anteisoheptadecanoyl-CoA + DG(10:0/14:0/0:0) => Coenzyme A + TG(10:0/14:0/a-17:0); enzyme: Diacylglycerol O-acyltransferase 1 (DGAT1)

Linked pathways
Glycolysis via Dihydroxyacetone phosphate

References
PMID 18238778, PMID 21873652, PMID 16214399, PMID 8944226, PMID 24549054, PMID 7772607, PMID 14702039, PMID 17974005